Carbon metabolism - Agathobacter rectalis M104/1
KEGG pathway era01200
Organism: Agathobacter rectalis M104/1 (Prokaryotes > Bacteria > Clostridia > Agathobacter)
The steps and any description are KEGG's general ones. This genome's genes are matched to them by orthology.
Class: Pathway map

[Glycolysis (Embden-Meyerhof pathway), glucose => pyruvate (module M00001, complete in this genome)]
(1) alpha-D-Glucose => alpha-D-Glucose 6-phosphate. ATP + alpha-D-Glucose <=> ADP + alpha-D-Glucose 6-phosphate (R01786, EC 2.7.1.2). Catalysed by glucokinase: ERE_11290.
(2) alpha-D-Glucose 6-phosphate <=> D-Fructose 6-phosphate (R13199, EC 5.3.1.9). Catalysed by glucose-6-phosphate isomerase: ERE_04380.
(3) D-Fructose 6-phosphate => D-Fructose 1,6-bisphosphate. ATP + D-Fructose 6-phosphate <=> ADP + D-Fructose 1,6-bisphosphate (R00756, EC 2.7.1.11). Catalysed by 6-phosphofructokinase 1: ERE_20590; ATP-dependent phosphofructokinase / diphosphate-dependent phosphofructokinase: ERE_05110, ERE_06040.
(4) D-Fructose 1,6-bisphosphate <=> Glycerone phosphate + D-Glyceraldehyde 3-phosphate (R01068, EC 4.1.2.13). Catalysed by fructose-bisphosphate aldolase, class II: ERE_22870.
(5) Glycerone phosphate <=> D-Glyceraldehyde 3-phosphate. D-Glyceraldehyde 3-phosphate <=> Glycerone phosphate (R01015, EC 5.3.1.1). Catalysed by triosephosphate isomerase (TIM): ERE_15610.
(6) D-Glyceraldehyde 3-phosphate <=> 3-Phospho-D-glyceroyl phosphate. D-Glyceraldehyde 3-phosphate + Orthophosphate + NAD+ <=> 3-Phospho-D-glyceroyl phosphate + NADH + H+ (R01061, EC 1.2.1.12). Catalysed by glyceraldehyde 3-phosphate dehydrogenase (phosphorylating): ERE_15630.
(7) 3-Phospho-D-glyceroyl phosphate <=> 3-Phospho-D-glycerate. ATP + 3-Phospho-D-glycerate <=> ADP + 3-Phospho-D-glyceroyl phosphate (R01512, EC 2.7.2.3). Catalysed by phosphoglycerate kinase: ERE_15620.
(8) 3-Phospho-D-glycerate <=> 2-Phospho-D-glycerate. 2-Phospho-D-glycerate <=> 3-Phospho-D-glycerate (R01518, EC 5.4.2.11, 5.4.2.12). Catalysed by 2,3-bisphosphoglycerate-dependent phosphoglycerate mutase: ERE_23550; 2,3-bisphosphoglycerate-independent phosphoglycerate mutase: ERE_15600.
(9) 2-Phospho-D-glycerate <=> Phosphoenolpyruvate. 2-Phospho-D-glycerate <=> Phosphoenolpyruvate + H2O (R00658, EC 4.2.1.11). Catalysed by enolase 1/2/3: ERE_09730.
(10) Phosphoenolpyruvate => Pyruvate. ATP + Pyruvate <=> ADP + Phosphoenolpyruvate (R00200, EC 2.7.1.40). Catalysed by pyruvate kinase: ERE_13640.

[Pentose phosphate pathway, non-oxidative phase, fructose-6P => ribose-5P (module M00007, complete in this genome)]
(1) D-Fructose 6-phosphate + D-Glyceraldehyde 3-phosphate <=> D-Erythrose 4-phosphate + D-Xylulose 5-phosphate (R01067, EC 2.2.1.1). Catalysed by transketolase: ERE_05150, ERE_05160, ERE_07230, ERE_07240.
(2) D-Erythrose 4-phosphate + D-Fructose 6-phosphate <=> Sedoheptulose 7-phosphate + D-Glyceraldehyde 3-phosphate. Sedoheptulose 7-phosphate + D-Glyceraldehyde 3-phosphate <=> D-Erythrose 4-phosphate + D-Fructose 6-phosphate (R08575, EC 2.2.1.2). Catalysed by transaldolase: ERE_07250.
(3) Sedoheptulose 7-phosphate + D-Glyceraldehyde 3-phosphate <=> D-Ribose 5-phosphate + D-Xylulose 5-phosphate (R01641, EC 2.2.1.1). Catalysed by transketolase: ERE_05150, ERE_05160, ERE_07230, ERE_07240.
(4) D-Xylulose 5-phosphate <=> D-Ribulose 5-phosphate. D-Ribulose 5-phosphate <=> D-Xylulose 5-phosphate (R01529, EC 5.1.3.1). Catalysed by ribulose-phosphate 3-epimerase: ERE_06170.
(5) D-Ribulose 5-phosphate <=> D-Ribose 5-phosphate. D-Ribose 5-phosphate <=> D-Ribulose 5-phosphate (R01056, EC 5.3.1.6). Catalysed by ribose 5-phosphate isomerase B: ERE_16490.

[Cysteine biosynthesis, serine => cysteine (module M00021, complete in this genome)]
(1) L-Serine => O-Acetyl-L-serine. L-Serine + Acetyl-CoA <=> O-Acetyl-L-serine + CoA (R00586, EC 2.3.1.30). Catalysed by serine O-acetyltransferase: ERE_05640, ERE_11130.
(2) O-Acetyl-L-serine + Hydrogen sulfide => L-Cysteine. O-Acetyl-L-serine + Hydrogen sulfide <=> L-Cysteine + Acetate (R00897, EC 2.5.1.47). Catalysed by cysteine synthase: ERE_07550.

[Phosphate acetyltransferase-acetate kinase pathway, acetyl-CoA => acetate (module M00579, complete in this genome)]
(1) Acetyl-CoA <=> Acetyl phosphate. Acetyl-CoA + Orthophosphate <=> CoA + Acetyl phosphate (R00230, EC 2.3.1.8). Catalysed by phosphate acetyltransferase: ERE_16410.
(2) Acetyl phosphate <=> Acetate. ATP + Acetate <=> ADP + Acetyl phosphate (R00315, EC 2.7.2.1). Catalysed by acetate kinase: ERE_15910.

[Serine biosynthesis, glycerate-3P => serine (module M00020, partly present)]
(1) 3-Phospho-D-glycerate => 3-Phosphonooxypyruvate. 3-Phospho-D-glycerate + NAD+ <=> 3-Phosphonooxypyruvate + NADH + H+ (R01513, EC 1.1.1.95). Catalysed by D-3-phosphoglycerate dehydrogenase / 2-oxoglutarate reductase: ERE_18860, ERE_28860.
(2) 3-Phosphonooxypyruvate => O-Phospho-L-serine. Reaction R04173. No gene is listed for this step.
(3) O-Phospho-L-serine => L-Serine. O-Phospho-L-serine + H2O <=> L-Serine + Orthophosphate (R00582, EC 3.1.3.3). Catalysed by phosphoserine / homoserine phosphotransferase: ERE_11640.

[Citrate cycle, first carbon oxidation, oxaloacetate => 2-oxoglutarate (module M00010, partly present)]
(1) Oxaloacetate + Acetyl-CoA <=> Citrate. Citrate + CoA <=> Acetyl-CoA + H2O + Oxaloacetate (R00351, EC 2.3.3.1, 2.3.3.3, 2.3.3.5). Catalysed by citrate synthase: ERE_00480, ERE_19050; citrate (Re)-synthase: ERE_32270.
(2) Citrate => Isocitrate. Reaction R01325 then R01900 or R01324. No gene is listed for this step.
(3) Isocitrate => 2-Oxoglutarate. Isocitrate + NADP+ <=> Oxalosuccinate + NADPH + H+ (R01899, EC 1.1.1.42). Catalysed by isocitrate dehydrogenase: ERE_32290. Then: Oxalosuccinate <=> 2-Oxoglutarate + CO2 (R00268, EC 1.1.1.42). Catalysed by isocitrate dehydrogenase: ERE_32290. Alternatively: Isocitrate + NADP+ <=> 2-Oxoglutarate + CO2 + NADPH + H+ (R00267, EC 1.1.1.42). Catalysed by isocitrate dehydrogenase: ERE_32290.

[Further reactions]
  Fumarate <=> (S)-Malate. (S)-Malate <=> Fumarate + H2O (R01082, EC 4.2.1.2). Catalysed by fumarate hydratase subunit alpha: ERE_29700; fumarate hydratase subunit beta: ERE_29690.
  Crotonoyl-CoA <=> (S)-3-Hydroxybutanoyl-CoA. (S)-3-Hydroxybutanoyl-CoA <=> Crotonoyl-CoA + H2O (R03026, EC 4.2.1.150). Catalysed by short-chain-enoyl-CoA hydratase: ERE_20960.
  Acetoacetyl-CoA <=> Acetyl-CoA. 2 Acetyl-CoA <=> CoA + Acetoacetyl-CoA (R00238, EC 2.3.1.9). Catalysed by acetyl-CoA C-acetyltransferase: ERE_22580.
  Acetyl-CoA <=> Pyruvate. 2 Reduced ferredoxin + Acetyl-CoA + CO2 + 2 H+ <=> 2 Oxidized ferredoxin + Pyruvate + CoA (R01196, EC 1.2.7.1). Catalysed by pyruvate-ferredoxin/flavodoxin oxidoreductase: ERE_16120.
  D-Erythrose 4-phosphate + Glycerone phosphate => Sedoheptulose 1,7-bisphosphate. Sedoheptulose 1,7-bisphosphate <=> Glycerone phosphate + D-Erythrose 4-phosphate (R01829, EC 4.1.2.13). Catalysed by fructose-bisphosphate aldolase, class II: ERE_22870.
  Acetyl-CoA <=> Pyruvate. Pyruvate + CoA + Oxidized flavodoxin <=> Acetyl-CoA + CO2 + Reduced flavodoxin (R10866, EC 1.2.8.1). Catalysed by pyruvate-ferredoxin/flavodoxin oxidoreductase: ERE_16120.
  Pyruvate => Phosphoenolpyruvate. ATP + Pyruvate + Orthophosphate <=> AMP + Phosphoenolpyruvate + Diphosphate (R00206, EC 2.7.9.1). Catalysed by pyruvate, orthophosphate dikinase: ERE_28690.
  Glycine => L-Serine. 5,10-Methylenetetrahydrofolate + Glycine + H2O <=> Tetrahydrofolate + L-Serine (R00945, EC 2.1.2.1). Catalysed by glycine hydroxymethyltransferase: ERE_10160, ERE_20250.
  (S)-Malate <=> Pyruvate. (S)-Malate + NAD+ <=> Pyruvate + CO2 + NADH + H+ (R00214, EC 1.1.1.38). Catalysed by malate dehydrogenase (oxaloacetate-decarboxylating): ERE_16020.
  Formate + Tetrahydrofolate => 10-Formyltetrahydrofolate. Tetrahydrofolate + Formate + ATP <=> ADP + Orthophosphate + 10-Formyltetrahydrofolate (R00943, EC 6.3.4.3). Catalysed by formate--tetrahydrofolate ligase: ERE_32390.
  10-Formyltetrahydrofolate => 5,10-Methenyltetrahydrofolate. 5,10-Methenyltetrahydrofolate + H2O <=> 10-Formyltetrahydrofolate + H+ (R01655, EC 3.5.4.9). Catalysed by methylenetetrahydrofolate dehydrogenase (NADP+) / methenyltetrahydrofolate cyclohydrolase: ERE_32400.
  5,10-Methenyltetrahydrofolate => 5,10-Methylenetetrahydrofolate. 5,10-Methylenetetrahydrofolate + NADP+ <=> 5,10-Methenyltetrahydrofolate + NADPH (R01220, EC 1.5.1.5). Catalysed by methylenetetrahydrofolate dehydrogenase (NADP+) / methenyltetrahydrofolate cyclohydrolase: ERE_32400.
  5,10-Methylenetetrahydrofolate => 5-Methyltetrahydrofolate. 5-Methyltetrahydrofolate + NAD+ <=> 5,10-Methylenetetrahydrofolate + NADH + H+ (R07168, EC 1.5.1.54). Catalysed by methylenetetrahydrofolate reductase (NADH): ERE_31150.
  Propanoyl-CoA => Propenoyl-CoA. Electron-transferring flavoprotein + Propanoyl-CoA <=> Reduced electron-transferring flavoprotein + Propenoyl-CoA (R04432, EC 1.3.8.1). Catalysed by butyryl-CoA dehydrogenase: ERE_22560.
  2-Dehydro-3-deoxy-6-phospho-D-gluconate <=> D-Glyceraldehyde 3-phosphate + Pyruvate (R05605, EC 4.1.2.14). Catalysed by 2-dehydro-3-deoxyphosphogluconate aldolase / (4S)-4-hydroxy-2-oxoglutarate aldolase: ERE_09610.
  Oxaloacetate => Phosphoenolpyruvate. ATP + Oxaloacetate <=> ADP + Phosphoenolpyruvate + CO2 (R00341, EC 4.1.1.49). Catalysed by phosphoenolpyruvate carboxykinase (ATP): ERE_31990.
  D-Ribose 5-phosphate <=> 5-Phospho-alpha-D-ribose 1-diphosphate. ATP + D-Ribose 5-phosphate <=> AMP + 5-Phospho-alpha-D-ribose 1-diphosphate (R01049, EC 2.7.6.1). Catalysed by ribose-phosphate pyrophosphokinase: ERE_25070.
  Butanoyl-CoA => Crotonoyl-CoA. Butanoyl-CoA + FAD <=> FADH2 + Crotonoyl-CoA (R01175, EC 1.3.8.1). Catalysed by butyryl-CoA dehydrogenase: ERE_22560.
  (S)-3-Hydroxybutanoyl-CoA <=> Acetoacetyl-CoA. (S)-3-Hydroxybutanoyl-CoA + NADP+ <=> Acetoacetyl-CoA + NADPH + H+ (R01976, EC 1.1.1.157). Catalysed by 3-hydroxybutyryl-CoA dehydrogenase: ERE_22570.
  alpha-D-Glucose 6-phosphate <=> beta-D-Fructose 6-phosphate (R02740, EC 5.3.1.9). Catalysed by glucose-6-phosphate isomerase: ERE_04380.
  L-Serine => Ammonia + Pyruvate. L-Serine <=> Pyruvate + Ammonia (R00220, EC 4.3.1.19). Catalysed by threonine dehydratase: ERE_15820.
  Ammonia => Carbamoyl phosphate. ATP + Ammonia + HCO3- <=> ADP + Carbamoyl phosphate + H2O (R00150, EC 2.7.2.2). Catalysed by carbamate kinase: ERE_08620.

[Modules complete in this genome]
  Cysteine biosynthesis, serine => cysteine (M00021)
  Glycolysis, core module involving three-carbon compounds (M00002)
  PRPP biosynthesis, ribose-5P => PRPP (M00005)
  Glycolysis (Embden-Meyerhof pathway), glucose => pyruvate (M00001)
  Pentose phosphate pathway, non-oxidative phase, fructose-6P => ribose-5P (M00007)
  Phosphate acetyltransferase-acetate kinase pathway, acetyl-CoA => acetate (M00579)
  Pyruvate oxidation, pyruvate => acetyl-CoA (M00307)
